1262988.0 (lanl/friendlyNets), a genome-scale metabolic model of Firmicutes bacterium CAG:95: subsystems with one or two reactions
The model file names no subsystems; reactions are grouped by the subsystem or pathway that their identifiers have in BiGG, VMH, KEGG or MetaCyc, so a group may be only a fragment of its pathway.

Benzoate degradation
- NADP + (S)-3-Hydroxybutyryl-CoA <-> NADPH + Acetoacetyl-CoA + H+ in the cytosol. (S)-3-Hydroxybutanoyl-CoA:NADP+ oxidoreductase (EC 1.1.1.157), encoded by CDF06598.1.

S-adenosyl-L-methionine cycle I
- S-Ribosylhomocysteine -> Homocysteine + 4-5-dihydroxy-2-3-pentanedione in the cytosol. S-ribosylhomocysteine lyase (EC 4.4.1.21), encoded by CDF07484.1.

Taurine and hypotaurine metabolism
- ATP + Acetate <-> Acetylphosphate + ADP in the cytosol. ATP:acetate phosphotransferase (EC 2.7.2.1, 2.7.2.15), encoded by CDF07584.1.
- Phosphate + Acetyl-CoA <-> CoA + Acetylphosphate in the cytosol. acetyl-CoA:phosphate acetyltransferase (EC 2.3.1.8), encoded by CDF07583.1.

Phenylalanine metabolism
- Acetaldehyde + NAD + CoA <-> NADH + Acetyl-CoA + H+ in the cytosol. acetaldehyde:NAD+ oxidoreductase (CoA-acetylating) (EC 1.2.1.10), encoded by CDF08408.1.
- 2-Oxoglutarate + L-Phenylalanine <-> L-Glutamate + Phenylpyruvate in the cytosol. L-Phenylalanine:2-oxoglutarate aminotransferase (EC 2.6.1.1, 2.6.1.5, 2.6.1.57), encoded by CDF07698.1 or CDF06586.1 or CDF06957.1 or CDF07698.1 or CDF06379.1 or CDF08712.1.

Fatty Acid Degradation
- 2 Acetyl-CoA <-> CoA + Acetoacetyl-CoA in the cytosol. Acetyl-CoA:acetyl-CoA C-acetyltransferase (EC 2.3.1.9), encoded by CDF06612.1 or CDF06596.1 or CDF06612.1 or CDF06596.1.

L-lysine biosynthesis I
- L-Aspartate4-semialdehyde + Pyruvate -> Dihydrodipicolinate + 2 H2O + H+ in the cytosol. L-Aspartate-4-semialdehyde hydro-lyase (adding pyruvate and cyclizing) (EC 4.2.1.52), encoded by CDF06670.1.

Riboflavin metabolism
- Riboflavin + ATP -> FMN + ADP + H+ in the cytosol. ATP:riboflavin 5'-phosphotransferase (EC 2.7.1.26), encoded by CDF07824.1.
- ATP + FMN -> FAD + PPi in the cytosol. ATP:FMN adenylyltransferase (EC 2.7.7.2), encoded by CDF07824.1.

superpathway of chorismate metabolism
- H2O + GTP -> Formate + H+ + 7,8-Dihydroneopterin 3'-triphosphate in the cytosol. GTP 7,8-8,9-dihydrolase (EC 3.5.4.16), encoded by CDF06907.1.
- 1-4-Dihydroxy-2-naphthoate + Farnesylfarnesylgeraniol -> CO2 + PPi + 2-Demethylmenaquinol 8 in the cytosol. 1,4-dihydroxy-2-naphthoate octaprenyltransferase (EC 2.5.1.74), no gene assigned.

fructoselysine and psicoselysine degradation
- fructoselysine + ATP -> Fructoselysine 6-phosphate + ADP in the cytosol. rxn11510 (EC 2.7.1.-, 2.7.1.218), encoded by CDF08493.1.

rubber biosynthesis
- Farnesyldiphosphate + Isopentenyldiphosphate -> trans,trans,cis-Geranylgeranyl diphosphate + PPi + H+ in the cytosol. Farnesyl diphosphate:Isopentenyl diphosphate farnesyl cistransferase (EC 2.5.1.-), encoded by CDF07230.1.

glycerol degradation V
- Glycerone + Phosphoenolpyruvate <-> Pyruvate + Glycerone-phosphate in the cytosol. Phosphoenolpyruvate:glycerone phosphotransferase (EC 2.7.1.121), encoded by CDF07681.1 or CDF08163.1 or CDF06040.1.

Glutathione metabolism
- H2O + Cys-Gly <-> Glycine + L-Cysteine in the cytosol. L-cysteinylglycine dipeptidase (EC 3.4.11.1, 3.4.11.2, 3.4.11.23), encoded by CDF06732.1 or CDF08314.1.

ATP biosynthesis
- ADP [cytosol] + Phosphate [cytosol] + 4 H+ [extracellular space] <-> H2O [cytosol] + ATP [cytosol] + 3 H+ [cytosol]. F(1)-ATPase (EC 3.6.3.14, 7.1.2.2), encoded by CDF06490.1 or CDF08377.1 or CDF06489.1 or CDF08378.1 or (CDF06487.1 and (CDF08382.1 or CDF06484.1) and (CDF06485.1 or CDF08381.1) and CDF06483.1 and (CDF06486.1 or CDF08380.1)).
- ADP [cytosol] + Phosphate [cytosol] + 4 H+ [extracellular space] -> H2O [cytosol] + ATP [cytosol] + 3 H+ [cytosol]. coupling factors (F0, F1 and CF1) (EC 3.6.3.14, 7.1.2.2), no gene assigned.

D-Alanine metabolism
- L-Alanine <-> D-Alanine in the cytosol. alanine racemase (EC 5.1.1.1), encoded by CDF06762.1.
- ATP + 2 D-Alanine -> ADP + Phosphate + H+ + Ala-Ala in the cytosol. D-AlanineD-Alanine ligase (ADP-forming) (EC 6.3.2.4), encoded by CDF08665.1.

aerobic respiration I (cytochrome c)
- NADH + H+ + Ubiquinone-8 -> NAD + Ubiquinol-8 in the cytosol. dihydronicotinamide adenine dinucleotide-coenzyme Q reductase (EC 1.6.5.2, 1.6.5.3, 1.6.5.9), encoded by CDF07747.1.

ophiobolin F biosynthesis
- Geranylgeranyl diphosphate + Isopentenyldiphosphate -> pendp + PPi + H+ in the cytosol. geranylgeranyl-diphosphate:isopentenyl-diphosphate transtransferase (EC 2.5.1.81), encoded by CDF08362.1.

Sulfur metabolism
- 3-phosphoadenylylsulfate + trdrd -> Adenosine 3-5-bisphosphate + H+ + Sulfite + trdox in the cytosol. adenosine 3',5'-bisphosphate,sulfite:oxidized-thioredoxin oxidoreductase (3'-phosphoadenosine-5'-phosphosulfate -forming) (EC 1.8.4.8), encoded by CDF08737.1 or CDF07748.1.

Thiamine metabolism
- Pyruvate + H+ + Glyceraldehyde3-phosphate -> CO2 + 1-deoxy-D-xylulose5-phosphate in the cytosol. 1-Deoxy-D-xylulose-5-phosphate pyruvate-lyase (carboxylating) (EC 2.2.1.7), encoded by CDF07844.1.
- Thiamine phosphate + ATP + H+ -> ADP + TPP in the cytosol. ATP:thiamin-phosphate phosphotransferase (EC 2.7.4.16), encoded by CDF06588.1.

long-chain fatty acid activation
- ATP + CoA + ocdca -> strcoa + PPi + AMP + H+ in the cytosol. acyl-coenzyme A ligase (EC 6.2.1.3), encoded by CDF08021.1.
- ATP + CoA + Myristic acid -> PPi + AMP + H+ + Myristoyl-CoA in the cytosol. acyl-coenzyme A ligase (EC 6.2.1.3), encoded by CDF08021.1.

beta-Alanine metabolism
- beta-Alanine + NADH + 2 H+ <-> 3-Aminopropanal + H2O + NAD in the cytosol. 3-aminopropanal:NAD+ oxidoreductase (EC 1.2.1.-, 1.2.1.19, 1.2.1.3), encoded by CDF08407.1.

9-decynoate biosynthesis
- Decanoate + ATP + ACP -> Decanoyl-ACP + PPi + AMP + H+ in the cytosol. acyl-[acyl-carrier-protein] synthetase  (n-C10:0) (EC 6.2.1.20), encoded by CDF07082.1.

sedoheptulose bisphosphate bypass
- ATP + Sedoheptulose7-phosphate -> ADP + H+ + Sedoheptulose 1,7-bisphosphate in the cytosol. ATP:Sedoheptulose 7-phosphate 1-phosphotransferase (EC 2.7.1.11), encoded by CDF06585.1 or CDF06211.1.

enterobacterial common antigen biosynthesis
- dTDP-4-amino-4,6-dideoxy-D-galactose + 2-Oxoglutarate <-> L-Glutamate + dTDP-4-oxo-6-deoxy-D-glucose in the cytosol. dTDP-4-amino-4,6-dideoxy-D-galactose:2-oxoglutarate aminotransferase (EC 2.6.1.-, 2.6.1.33, 2.6.1.59), encoded by CDF06062.1.
- UDP-N-acetylglucosamine + Undecaprenylphosphate -> UMP + Undecaprenyl diphospho N-acetyl-glucosamine in the cytosol. UDP-N-acetyl-D-glucosamine:undecaprenyl-phosphate N-acetyl-D-glucosamine phosphotransferase (EC 2.7.8.33), no gene assigned.

S-methyl-5'-thioadenosine degradation III
- H2O + H+ + 5-Methylthioadenosine -> 5'-Deoxy-5'-methylthioinosine + NH3 in the cytosol. S-methyl-5'-thioadenosine amidohydrolase (EC 3.5.4.31), encoded by CDF07044.1 or CDF07044.1.

methylerythritol phosphate pathway I
- Oxidized-flavodoxins + H2O + 1-Hydroxy-2-methyl-2-butenyl 4-diphosphate <-> Reduced-flavodoxins + 2 H+ + 2-C-methyl-D-erythritol2-4-cyclodiphosphate in the cytosol. rxn43581_c0 (EC 1.17.7.3), encoded by CDF07236.1.

UDP-N-acetyl-beta-L-fucosamine biosynthesis
- UDP-2-acetamido-2,6-dideoxy-beta-L-talose <-> UDP-2-acetamido-2,6-dideoxy-L-galactose(2-) in the cytosol. UDP-2-acetamido-2,6-dideoxy-beta-L-talose 2-epimerase (EC 5.1.3.28), encoded by CDF06841.1.

superpathway of fucose and rhamnose degradation
- 6-deoxy-alpha-L-galactopyranose <-> 6-deoxy-beta-L-galactopyranose in the cytosol. RXN0-5298 (EC 5.1.3.-, 5.1.3.29), encoded by CDF08240.1.

glycogen degradation I
- Phosphate + Maltotetraose -> Glucose-1-phosphate + Amylotriose in the cytosol. maltodextrin phosphorylase (EC 2.4.1.1), encoded by CDF07892.1 or CDF05928.1 or CDF08179.1.

Lysine degradation
- 2-Oxo-6-aminocaproate -> delta1-Piperideine-2-carboxylate + H2O + H+ in the cytosol. 6-Amino-2-oxohexanoate cyclation, no gene assigned.

Tryptophan metabolism
- 2-Amino-3-carboxymuconate semialdehyde -> Quinolinate + H2O in the cytosol. rxn02989, no gene assigned.

L-lysine degradation VII
- H2O2 + 2-Oxo-6-aminocaproate -> 5-Aminopentanoate + H2O + CO2 in the cytosol. RXN-8243, no gene assigned.

poly(ribitol phosphate) wall teichoic acid biosynthesis I (B. subtilis)
- UDP-N-acetyl-D-mannosamine + Undecaprenyl diphospho N-acetyl-glucosamine -> N-Acetyl-beta-D-mannosaminyl-1,4-N-acetyl-D- glucosaminyldiphosphoundecaprenol + UDP in the cytosol. UDP-N-acetyl-D-mannosamine:N-acetyl-beta-D-glucosaminyldiphosphoundecaprenol beta-1,4-N-acetylmannosaminyltransferase (EC 2.4.1.187), no gene assigned.

trehalose biosynthesis I
- UDP + Trehalose 6-phosphate -> UDP-glucose + D-glucose-6-phosphate in the cytosol. UDPglucose:D-glucose-6-phosphate 1-alpha-D-glucosyltransferase (EC 2.4.1.15), no gene assigned.

pyridoxal 5'-phosphate biosynthesis II
- L-Glutamine + ribose-5-phosphate + Glyceraldehyde3-phosphate -> 3 H2O + Phosphate + Pyridoxal phosphate + L-Glutamate + H+ in the cytosol. pyridoxal 5'-phosphate synthase (glutamine hydrolyzing) (EC 4.3.3.6), no gene assigned.

Tyrosine metabolism
- Pyruvate + L-Tyrosine -> L-Alanine + p-hydroxyphenylpyruvate in the cytosol. L-tyrosine:pyruvate aminotransferase (EC 2.6.1.58), no gene assigned.

mixed acid fermentation
- Phosphate + Oxaloacetate -> Phosphoenolpyruvate + H2CO3 in the cytosol. phosphate:oxaloacetate carboxy-lyase (phosphorylating) (EC 4.1.1.31), no gene assigned.